TBhypo3463 (joshamilton/Hamilton_acI_2017): Pyrimidine metabolism
Organism: an organism or community that the file does not name
18 reactions and 19 genes.
The model file names no subsystems; reactions are grouped by the subsystem or pathway that their identifiers have in BiGG, VMH, KEGG or MetaCyc, so a group may be only a fragment of its pathway.

- L-Aspartate + Carbamoylphosphate → N-Carbamoyl-L-aspartate in the cytosol. Carbamoyl-phosphate:L-aspartate carbamoyltransferase (EC 2.1.3.2), encoded by TBhypo3463_CDS_2293.
- S-Dihydroorotate ⇌ N-Carbamoyl-L-aspartate in the cytosol. (S)-Dihydroorotate amidohydrolase (EC 3.5.2.3), encoded by TBhypo3463_CDS_2292.
- Cytosine → Uracil in the cytosol. Cytosine aminohydrolase (EC 3.5.4.1), encoded by TBhypo3463_CDS_1539.
- Uracil + PRPP → UMP in the cytosol. UMP:pyrophosphate phosphoribosyltransferase (EC 2.4.2.9), encoded by (TBhypo3463_CDS_2294 or TBhypo3463_CDS_1727) and TBhypo3463_CDS_2294.
- Uracil + ribose-5-phosphate → Pseudouridine 5'-phosphate in the cytosol. Uracil hydro-lyase (adding D-ribose 5-phosphate) (EC 3.2.-.-, 4.2.1.70), encoded by (TBhypo3463_CDS_1460 and TBhypo3463_CDS_1549) or unknown genes and TBhypo3463_CDS_2262 and unknown gene and TBhypo3463_CDS_2433).
- Deoxyuridine ⇌ Uracil + deoxyribose-1-phosphate in the cytosol. deoxyuridine:orthophosphate 2-deoxy-D-ribosyltransferase (EC 2.4.2.1, 2.4.2.23, 2.4.2.3), encoded by TBhypo3463_CDS_1893.
- Thymidine ⇌ Thymine + deoxyribose-1-phosphate in the cytosol. Thymidine:orthophosphate deoxyribosyltransferase (EC 2.4.2.2, 2.4.2.4), encoded by TBhypo3463_CDS_1887.
- Cytidine → Uridine in the cytosol. Cytidine aminohydrolase (EC 3.5.4.5), encoded by TBhypo3463_CDS_1886.
- S-Dihydroorotate → Orotate in the cytosol. (S)-Dihydroorotate:oxygen oxidoreductase (EC 1.3.3.1, 1.3.98.1), encoded by TBhypo3463_CDS_2289 and TBhypo3463_CDS_2288.
- PRPP + Orotate → Orotidylic acid in the cytosol. Orotidine-5'-phosphate:pyrophosphate phosphoribosyltransferase (EC 2.4.2.10), encoded by TBhypo3463_CDS_1284.
- Orotidylic acid → UMP in the cytosol. Orotidine-5'-phosphate carboxy-lyase (EC 4.1.1.23), encoded by TBhypo3463_CDS_2287.
- 5-Methylcytosine → Thymine in the cytosol. 5-Methylcytosine aminohydrolase (EC 3.5.4.1), encoded by TBhypo3463_CDS_1539.
- Deoxycytidine → Deoxyuridine in the cytosol. Deoxycytidine aminohydrolase (EC 3.5.4.14, 3.5.4.5), encoded by TBhypo3463_CDS_1886.
- dCTP → dUTP in the cytosol. dCTP aminohydrolase (EC 3.5.4.13), encoded by TBhypo3463_CDS_2143.
- trdox ⇌ trdrd in the cytosol. TRDR (EC 1.6.4.5, 1.8.1.9), encoded by TBhypo3463_CDS_2477.
- UTP ⇌ CTP in the cytosol. UTP:ammonia ligase(ADP-forming) (EC 6.3.4.2), encoded by TBhypo3463_CDS_2427.
- CTP → UTP in the cytosol. CTP aminohydrolase (EC 3.5.4.13), encoded by TBhypo3463_CDS_2143.
- UTP → CTP in the cytosol. UTP:ammonia ligase(ADP-forming) (EC 6.3.4.2), encoded by TBhypo3463_CDS_2427.